L-valine biosynthesis in an organism or community that the file does not name
Subsystem of GCA_000156175.1 (dienerlab/2026_strain_course), a genome-scale metabolic model of an organism or community that the file does not name. It holds 3 reactions and 1 gene.

- 2-Oxoglutarate + L-Leucine <-> L-Glutamate + 4MOP in the cytosol. L-Leucine:2-oxoglutarate aminotransferase (EC 2.6.1.42), encoded by GG692711_1_118.
- 2-Oxoglutarate + L-Valine <-> L-Glutamate + 3-Methyl-2-oxobutanoate in the cytosol. L-Valine:2-oxoglutarate aminotransferase (EC 2.6.1.42), encoded by GG692711_1_118.
- 2-Oxoglutarate + L-Isoleucine <-> L-Glutamate + 3MOP in the cytosol. L-Isoleucine:2-oxoglutarate aminotransferase (EC 2.6.1.42), encoded by GG692711_1_118.